Lipopolysaccharide Biosynthesis / Recycling in an organism or community that the file does not name
Subsystem of iEco1335_W3110 (cslavenc/allofbiologyateth), a genome-scale metabolic model of an organism or community that the file does not name. It holds 68 reactions and 48 genes.

1. enterobacterial common antigen transferase (flippase, cytoplasm to periplasm)
   Undecaprenyl-diphospho N-acetylglucosamine-N-acetylmannosaminuronate-N-acetamido-4,6-dideoxy-D-galactose [cytosol] → Undecaprenyl-diphospho N-acetylglucosamine-N-acetylmannosaminuronate-N-acetamido-4,6-dideoxy-D-galactose [periplasm]
   Genes: ECK3784

2. enterobacterial common antigen polymerase (periplasm)
   2 Undecaprenyl-diphospho N-acetylglucosamine-N-acetylmannosaminuronate-N-acetamido-4,6-dideoxy-D-galactose → Undecaprenyl diphosphate + H+ + (enterobacterial common antigen)x2 undecaprenyl-diphosphate  (periplasm)
   Genes: ECK3777 and ECK3786

3. enterobacterial common antigen polymerase (periplasm)
   Undecaprenyl-diphospho N-acetylglucosamine-N-acetylmannosaminuronate-N-acetamido-4,6-dideoxy-D-galactose + (enterobacterial common antigen)x2 undecaprenyl-diphosphate → Undecaprenyl diphosphate + H+ + (enterobacterial common antigen)x3 undecaprenyl-diphosphate  (periplasm)
   Genes: ECK3777 and ECK3786

4. enterobacterial common antigen polymerase (periplasm)
   (enterobacterial common antigen)x3 undecaprenyl-diphosphate + Undecaprenyl-diphospho N-acetylglucosamine-N-acetylmannosaminuronate-N-acetamido-4,6-dideoxy-D-galactose → (enterobacterial common antigen)x4 undecaprenyl-diphosphate + Undecaprenyl diphosphate + H+  (periplasm)
   Genes: ECK3777 and ECK3786

5. enterobacterial common antigen (x4) O-antigen ligase (periplasm)
   (enterobacterial common antigen)x4 undecaprenyl-diphosphate + core oligosaccharide lipid A → (enterobacterial common antigen)x4 core oligosaccharide lipid A + H+ + Undecaprenyl diphosphate  (periplasm)
   Genes: ECK3612

6. enterobacterial common antigen (x4) core oligosaccharide lipid A transport (periplasm to extracellular)
   (enterobacterial common antigen)x4 core oligosaccharide lipid A [periplasm] → (enterobacterial common antigen)x4 core oligosaccharide lipid A [extracellular]
   Genes: NONE

7. 3-deoxy -D-manno-octulosonic -acid 8-phosphate synthase, EC 4.1.2.16
   Phosphoenolpyruvate + D-Arabinose 5-phosphate + H2O → Phosphate + 3-Deoxy-D-manno-octulosonate 8-phosphate  (cytosol)
   Genes: ECK1203

8. 3-deoxy-manno-octulosonate-8-phosphatase, EC 3.1.3.45
   H2O + 3-Deoxy-D-manno-octulosonate 8-phosphate → 3-Deoxy-D-manno-2-octulosonate + Phosphate  (cytosol)
   Genes: ECK3187

9. 3-deoxy-manno-octulosonate cytidylyltransferase, EC 2.7.7.38
   3-Deoxy-D-manno-2-octulosonate + CTP → CMP-3-deoxy-D-manno-octulosonate + Diphosphate  (cytosol)
   Genes: ECK0909

10. 3-deoxy-D-manno-octulosonic acid transferase
   CMP-3-deoxy-D-manno-octulosonate + 2,3,2'3'-Tetrakis(beta-hydroxymyristoyl)-D-glucosaminyl-1,6-beta-D-glucosamine 1,4'-bisphosphate → CMP + H+ + KDO-lipid IV(A)  (cytosol)
   Genes: ECK3623

11. 3-deoxy-D-manno-octulosonic acid transferase
   CMP-3-deoxy-D-manno-octulosonate + KDO-lipid IV(A) → H+ + CMP + KDO(2)-lipid IV(A)  (cytosol)
   Genes: ECK3623

12. Endotoxin Synthesis (lauroyl transferase)
   Dodecanoyl-ACP (n-C12:0ACP) + KDO(2)-lipid IV(A) → KDO(2)-lipid IV(A) with laurate + acyl carrier protein  (cytosol)
   Genes: ECK1039

13. UDP-N-acetylglucosamine acyltransferase, EC 2.3.1.129
   UDP-N-acetyl-D-glucosamine + (R)-3-Hydroxytetradecanoyl-[acyl-carrier protein] ⇌ acyl carrier protein + UDP-3-O-(3-hydroxytetradecanoyl)-N-acetylglucosamine  (cytosol)
   Genes: ECK0180 and ECK1080

14. UDP-3-O-acetylglucosamine deacetylase
   H2O + UDP-3-O-(3-hydroxytetradecanoyl)-N-acetylglucosamine → UDP-3-O-(3-hydroxytetradecanoyl)-D-glucosamine + Acetate  (cytosol)
   Genes: ECK0097

15. UDP-3-O-(3-hydroxymyristoyl)glucosamine acyltransferase
   (R)-3-Hydroxytetradecanoyl-[acyl-carrier protein] + UDP-3-O-(3-hydroxytetradecanoyl)-D-glucosamine → H+ + acyl carrier protein + UDP-2,3-bis(3-hydroxytetradecanoyl)glucosamine  (cytosol)
   Genes: ECK0178

16. Lipid A disaccaride synthase, EC 2.4.1.182
   UDP-2,3-bis(3-hydroxytetradecanoyl)glucosamine + 2,3-Bis(3-hydroxytetradecanoyl)-beta-D-glucosaminyl 1-phosphate → UDP + H+ + Lipid A Disaccharide  (cytosol)
   Genes: ECK0181

17. Tetraacyldisaccharide 4'kinase, EC 2.7.1.130
   ATP + Lipid A Disaccharide → 2,3,2'3'-Tetrakis(beta-hydroxymyristoyl)-D-glucosaminyl-1,6-beta-D-glucosamine 1,4'-bisphosphate + ADP + H+  (cytosol)
   Genes: ECK0906

18. UDP-sugar hydrolase
   H2O + UDP-2,3-bis(3-hydroxytetradecanoyl)glucosamine → UMP + 2 H+ + 2,3-Bis(3-hydroxytetradecanoyl)-beta-D-glucosaminyl 1-phosphate  (cytosol)
   Genes: ECK0517

19. Endotoxin Synthesis (myristoyl transferase)
   KDO(2)-lipid IV(A) with laurate + Myristoyl-ACP (n-C14:0ACP) → KDO(2)-lipid (A) + acyl carrier protein  (cytosol)
   Genes: ECK1856

20. heptosyltransferase I (LPS core synthesis)
   KDO(2)-lipid (A) + ADP-L-glycero-D-manno-heptose → ADP + heptosyl-kdo2-lipidA + H+  (cytosol)
   Genes: ECK3611

21. heptosyltransferase II (LPS core synthesis)
   heptosyl-kdo2-lipidA + ADP-L-glycero-D-manno-heptose → ADP + H+ + heptosyl-heptosyl-kdo2-lipidA  (cytosol)
   Genes: ECK3610

22. LPS heptose kinase I (LPS core synthesis)
   ATP + heptosyl-heptosyl-kdo2-lipidA → phospho-heptosyl-heptosyl-kdo2-lipidA + ADP + H+  (cytosol)
   Genes: ECK3620

23. heptosyltransferase III (LPS core synthesis)
   phospho-heptosyl-heptosyl-kdo2-lipidA + ADP-L-glycero-D-manno-heptose → ADP + heptosyl-phospho-heptosyl-heptosyl-kdo2-lipidA + H+  (cytosol)
   Genes: ECK3622

24. LPS heptose kinase II (LPS core synthesis)
   ATP + heptosyl-phospho-heptosyl-heptosyl-kdo2-lipidA → H+ + ADP + phospho-heptosyl-phospho-heptosyl-heptosyl-kdo2-lipidA  (cytosol)
   Genes: ECK3615

25. 3-deoxy-D-manno-octulosonic acid transferase III (LPS core biosynthesis)
   CMP-3-deoxy-D-manno-octulosonate + phospho-heptosyl-phospho-heptosyl-heptosyl-kdo2-lipidA → kdo-phospho-heptosyl-phospho-heptosyl-heptosyl-kdo2-lipidA + CMP + H+  (cytosol)
   Genes: ECK3614

26. rhamnosyltransferase I (LPS core biosynthesis)
   kdo-phospho-heptosyl-phospho-heptosyl-heptosyl-kdo2-lipidA + dTDP-L-rhamnose → dTDP + inner core oligosaccharide lipid A (E coli) + H+  (cytosol)
   Genes: ECK3619

27. glucosyltransferase I (LPS core synthesis)
   UDPglucose + inner core oligosaccharide lipid A (E coli) → glucosyl-inner core oligosaccharide lipid A + UDP + H+  (cytosol)
   Genes: ECK3621

28. galactosyltransferase I (LPS core synthesis)
   glucosyl-inner core oligosaccharide lipid A + UDPglucose → galactosyl-glucosyl-inner core oligosaccharide lipid A + UDP + H+  (cytosol)
   Genes: ECK3618

29. glucosyltransferase II (LPS core synthesis)
   UDPglucose + galactosyl-glucosyl-inner core oligosaccharide lipid A → glucosyl-galactosyl-glucosyl-inner core oligosaccharide lipid A + UDP + H+  (cytosol)
   Genes: ECK3617

30. glucosyltransferase III (LPS core synthesis)
   glucosyl-galactosyl-glucosyl-inner core oligosaccharide lipid A + UDPglucose → glucosyl-glucosyl-galactosyl-glucosyl-inner core oligosaccharide lipid A + UDP + H+  (cytosol)
   Genes: ECK3616

31. heptosyltransferase IV (LPS core synthesis)
   glucosyl-glucosyl-galactosyl-glucosyl-inner core oligosaccharide lipid A + ADP-L-glycero-D-manno-heptose → ADP + H+ + core oligosaccharide lipid A  (cytosol)
   Genes: ECK3613

32. core oligosaccharide lipid A transport via ABC system (periplasm)
   ATP [cytosol] + core oligosaccharide lipid A [cytosol] + H2O [cytosol] → H+ [cytosol] + Phosphate [cytosol] + core oligosaccharide lipid A [periplasm] + ADP [cytosol]
   Genes: ECK0905

33. core oligosaccharide lipid A transport via vector (periplasm to extracellular)
   core oligosaccharide lipid A [periplasm] → core oligosaccharide lipid A [extracellular]
   Genes: NONE

34. core oligosaccharide lipid A:hexadecanoate transferase (n-C16:0) (extracellular membrane)
   H+ + Hexadecanoate (n-C16:0) + core oligosaccharide lipid A → H2O + hepta-acylated core oligosaccharide lipid A (E. coli)  (extracellular)
   Genes: ECK0615

35. 4-amino-4-deoxy-L-arabinotransferase (LPS lipid A modification, periplasmic face of membrane))
   core oligosaccharide lipid A + undecaprenyl phosphate-4-amino-4-deoxy-L-arabinose → Undecaprenyl phosphate + 4-Amino-4-deoxy-L-arabinose modified core oligosaccharide lipid A  (periplasm)
   Genes: ECK2250

36. arabinose modified core oligosaccharide lipid A transport via vector (periplasm to extracellular)
   4-Amino-4-deoxy-L-arabinose modified core oligosaccharide lipid A [periplasm] → 4-Amino-4-deoxy-L-arabinose modified core oligosaccharide lipid A [extracellular]
   Genes: NONE

37. undecaprenyl phosphate transport (cytoplasm to periplasm)
   Undecaprenyl phosphate [periplasm] → Undecaprenyl phosphate [cytosol]
   Genes: NONE

38. undecaprenyl phosphate-L-Ara4FN transferase
   Undecaprenyl phosphate + uridine 5''-diphospho-{beta}-4-deoxy-4-formamido-L-arabinose → undecaprenyl phosphate-4-amino-4-formyl-L-arabinose + UDP  (cytosol)
   Genes: ECK2247

39. undecaprenyl phosphate-L-Ara4FN formylase
   undecaprenyl phosphate-4-amino-4-formyl-L-arabinose + H2O → undecaprenyl phosphate-4-amino-4-deoxy-L-arabinose + Formate  (cytosol)
   Genes: NONE

40. transport (cytoplasm to periplasm)
   undecaprenyl phosphate-4-amino-4-deoxy-L-arabinose [cytosol] → undecaprenyl phosphate-4-amino-4-deoxy-L-arabinose [periplasm]
   Genes: NONE

41. O16 anitgen (x4) ligase (periplasm)
   (O16 antigen)x4 undecaprenyl diphosphate + core oligosaccharide lipid A → Undecaprenyl diphosphate + H+ + (O16 antigen)x4 core oligosaccharide lipid A  (periplasm)
   Genes: ECK3612

42. O16 antigen (x4) core oligosaccharide lipid A transport (periplasm to extracellular)
   (O16 antigen)x4 core oligosaccharide lipid A [periplasm] → (O16 antigen)x4 core oligosaccharide lipid A [extracellular]
   Genes: NONE

43. lipid A transport via ABC system (periplasm)
   KDO(2)-lipid (A) [cytosol] + ATP [cytosol] + H2O [cytosol] → H+ [cytosol] + KDO(2)-lipid (A) [periplasm] + ADP [cytosol] + Phosphate [cytosol]
   Genes: ECK0905

44. lipid A transport via vector (periplasm to extracellular)
   KDO(2)-lipid (A) [periplasm] → KDO(2)-lipid (A) [extracellular]
   Genes: NONE

45. Lipid A:hexadecanoate transferase (n-C16:0) (extracellular membrane)
   H+ + Hexadecanoate (n-C16:0) + KDO(2)-lipid (A) → H2O + hepta-acylated KDO(2)-lipid (A)  (extracellular)
   Genes: ECK0615

46. phosphoethanolamine transferase (c-C16:1)
   KDO(2)-lipid (A) + phosphatidylethanolamine (dihexadec-9enoyl, n-C16:1) → 1,2-Diacyl-sn-glycerol (dihexadec-9-enoyl, n-C16:1) + phosphoethanolamine KDO(2)-lipid (A)  (periplasm)
   Genes: ECK3533

47. phosphoethanolamine lipid A transport via vector (periplasm to extracellular)
   phosphoethanolamine KDO(2)-lipid (A) [periplasm] → phosphoethanolamine KDO(2)-lipid (A) [extracellular]
   Genes: NONE

48. phosphoethanolamine transferase (c-C16:1)
   KDO(2)-lipid (A) + phosphatidylethanolamine (dioctadec-11-enoyl, n-C18:1) → phosphoethanolamine KDO(2)-lipid (A) + 1,2-Diacyl-sn-glycerol (dioctadec-11-enoyl, n-C18:1)  (periplasm)
   Genes: ECK3533

49. Endotoxin Synthesis (palmitoleoyl ACP)
   cis-hexadec-9-enoyl-[acyl-carrier protein] (n-C16:1) + KDO(2)-lipid IV(A) → acyl carrier protein + KDO(2)-lipid IV(A) with palmitoleoyl  (cytosol)
   Genes: ECK2374

50. Endotoxin Synthesis (myristoyl transferase)
   KDO(2)-lipid IV(A) with palmitoleoyl + Myristoyl-ACP (n-C14:0ACP) → acyl carrier protein + cold adapted KDO(2)-lipid (A)  (cytosol)
   Genes: ECK1856

51. lipid (cold) A transport via ABC system (periplasm)
   ATP [cytosol] + cold adapted KDO(2)-lipid (A) [cytosol] + H2O [cytosol] → cold adapted KDO(2)-lipid (A) [periplasm] + H+ [cytosol] + ADP [cytosol] + Phosphate [cytosol]
   Genes: ECK0905

52. cold lipid A transport via vector (periplasm to extracellular)
   cold adapted KDO(2)-lipid (A) [periplasm] → cold adapted KDO(2)-lipid (A) [extracellular]
   Genes: NONE

53. rhamanosyl-N-acetylglucosamyl-undecaprenyl diphosphate O-acetyltransferase (LPS O16 antigen biosynthesis)
   Acetyl-CoA + rhamanosyl-N-acetylglucosamyl-undecaprenyl diphosphate → CoA + O-acetyl-rhamanosyl-N-acetylglucosamyl-undecaprenyl diphosphate  (cytosol)
   Genes: ECK2027

54. glucosyltransferase I (LPS O16 antigen biosynthesis)
   UDPglucose + O-acetyl-rhamanosyl-N-acetylglucosamyl-undecaprenyl diphosphate → UDP + H+ + glucosyl-O-acetyl-rhamanosyl-N-acetylglucosamyl-undecaprenyl diphosphate  (cytosol)
   Genes: ECK2026

55. galactofuranosyltransferase (LPS O16 antigen biosynthesis)
   UDP-D-galacto-1,4-furanose + glucosyl-O-acetyl-rhamanosyl-N-acetylglucosamyl-undecaprenyl diphosphate → galactofuranosyl-glucosyl-O-acetyl-rhamanosyl-N-acetylglucosamyl-undecaprenyl diphosphate + UDP + H+  (cytosol)
   Genes: ECK2028

56. glucosyltransferase II (LPS O16 antigen biosynthesis)
   galactofuranosyl-glucosyl-O-acetyl-rhamanosyl-N-acetylglucosamyl-undecaprenyl diphosphate + UDPglucose → UDP + H+ + O16 antigen undecaprenyl diphosphate  (cytosol)
   Genes: NONE

57. O16 antigen (flippase, cytoplasm to periplasm)
   O16 antigen undecaprenyl diphosphate [cytosol] → O16 antigen undecaprenyl diphosphate [periplasm]
   Genes: ECK2031

58. O16 antigen polymerase (periplasm)
   2 O16 antigen undecaprenyl diphosphate → Undecaprenyl diphosphate + H+ + (O16 antigen)x2 undecaprenyl diphosphate  (periplasm)
   Genes: ECK2022 and ECK2029

59. O16 antigen polymerase (periplasm)
   O16 antigen undecaprenyl diphosphate + (O16 antigen)x2 undecaprenyl diphosphate → H+ + Undecaprenyl diphosphate + (O16 antigen)x3 undecaprenyl diphosphate  (periplasm)
   Genes: ECK2022 and ECK2029

60. O16 antigen polymerase (periplasm)
   O16 antigen undecaprenyl diphosphate + (O16 antigen)x3 undecaprenyl diphosphate → Undecaprenyl diphosphate + (O16 antigen)x4 undecaprenyl diphosphate + H+  (periplasm)
   Genes: ECK2022 and ECK2029

61. sedoheptulose 7-phosphate isomerase
   Sedoheptulose 7-phosphate → D-Glycero-D-manno-heptose 7-phosphate  (cytosol)
   Genes: ECK0223

62. D-glycero-D-manno-heptose 7-phosphate kinase
   ATP + D-Glycero-D-manno-heptose 7-phosphate → ADP + D-Glycero-D-manno-heptose 1,7-bisphosphate + H+  (cytosol)
   Genes: ECK3042

63. D-glycero-D-manno-heptose 1,7-bisphosphate phosphatase
   D-Glycero-D-manno-heptose 1,7-bisphosphate + H2O → Phosphate + D-Glycero-D-manno-heptose 1-phosphate  (cytosol)
   Genes: ECK0200

64. D-glycero-D-manno-hepose 1-phosphate adenyltransferase
   H+ + ATP + D-Glycero-D-manno-heptose 1-phosphate → ADP-D-glycero-D-manno-heptose + Diphosphate  (cytosol)
   Genes: ECK3042

65. ADP-D-glycero-D-manno-heptose epimerase, EC 5.1.3.20
   ADP-D-glycero-D-manno-heptose → ADP-L-glycero-D-manno-heptose  (cytosol)
   Genes: ECK3609

66. UDP-glucuronate C-4'' decarboxylase
   NAD+ + UDP-D-glucuronate → CO2 + UDP-4-keto-pyranose + NADH  (cytosol)
   Genes: ECK2248

67. UDP-4''-ketopentose:UDP-4-amino-4-deoxy-L-arabinose aminotransferase
   L-Glutamate + UDP-4-keto-pyranose ⇌ 2-Oxoglutarate + uridine 5''-diphospho-{beta}-4-deoxy-4-amino-L-arabinose  (cytosol)
   Genes: ECK2246

68. UDP-L-Ara4N formyltransferase
   10-Formyltetrahydrofolate + uridine 5''-diphospho-{beta}-4-deoxy-4-amino-L-arabinose → 5,6,7,8-Tetrahydrofolate + H+ + uridine 5''-diphospho-{beta}-4-deoxy-4-formamido-L-arabinose  (cytosol)
   Genes: ECK2248

Genes: NONE, ECK3609, ECK0905, ECK3612, ECK3777, ECK3786, ECK3784, ECK1039, ECK1856, ECK2374, ECK3618, ECK3621, ECK3617, ECK3616, ECK3042, ECK0200, ECK3620, ECK3615, ECK3611, ECK3610, ECK3622, ECK3613, ECK0909, ECK3187, ECK1203, ECK2250, ECK0615, ECK0181, ECK3623, ECK3614, ECK2022, ECK2029, ECK2027, ECK2031, ECK2028, ECK2026, ECK3533, ECK3619, ECK0223, ECK0906, ECK0178, ECK0180, ECK1080, ECK2248, ECK2246, ECK0097, ECK2247, ECK0517